Aminoacyl-tRNA biosynthesis in an organism or community that the file does not name
Subsystem of Model Exported from COBRA Toolbox (emilpaulitz/PCM), a genome-scale metabolic model of an organism or community that the file does not name. It holds 31 reactions and 15 genes.

1. L-tyrosine:tRNA(Tyr) ligase (AMP-forming) (R02918), EC 6.1.1.1
   Adenosine 5-triphosphate + L-Tyrosine + tRNA(Tyr) + 0.3495 prot_Q9M876 => Adenosine 5-monophosphate + Diphosphate, Pyrophosphate + L-Tyrosyl-tRNA(Tyr)  (chloroplast)
   Genes: At3g02660
   Note: Imported from aragem model, gpr from Uniprot

2. L-Cysteine:tRNA(Cys) ligase (AMP-forming) (reversible) (R03650_REV), EC 6.1.1.16
   Adenosine 5-monophosphate + Diphosphate, Pyrophosphate + L-Cysteinyl-tRNA(Cys) + 0.125027 prot_F4IPY2 => Adenosine 5-triphosphate + Cysteine + tRNA(Cys)  (chloroplast)
   Genes: At2g31170

3. L-alanine:tRNA(Ala) ligase (AMP-forming) (R03038), EC 6.1.1.7
   Adenosine 5-triphosphate + L-Alanine + tRNA(Ala) + 24.9606 prot_Q9FFC7 => Adenosine 5-monophosphate + Diphosphate, Pyrophosphate + L-Alanyl-tRNA  (chloroplast)
   Genes: At5g22800
   Note: Imported from aragem model, gpr from Uniprot

4. L-glutamine:tRNA(Gln) ligase (AMP-forming) (reversible) (R03652_REV), EC 6.1.1.18
   Adenosine 5-monophosphate + Diphosphate, Pyrophosphate + Glutaminyl-tRNA + 0.446751 prot_standard => Adenosine 5-triphosphate + Glutamine + tRNA(Gln)  (chloroplast)

5. L-arginine:tRNA(Arg) ligase (AMP-forming) (R03646), EC 6.1.1.19
   Adenosine 5-triphosphate + L-Arginine + tRNA(Arg) + 1.12332 prot_O23247 => Adenosine 5-monophosphate + Diphosphate, Pyrophosphate + L-Arginyl-tRNA(Arg)  (chloroplast)
   Genes: At4g26300
   Note: Imported from aragem model, gpr from Uniprot

6. L-histidine:tRNA(His) ligase (AMP-forming) (reversible) (R03655_REV), EC 6.1.1.21
   Adenosine 5-monophosphate + Diphosphate, Pyrophosphate + L-Histidyl-tRNA(His) + 0.446751 prot_standard => Adenosine 5-triphosphate + L-Histidine + tRNA(His)  (chloroplast)

7. L-asparagine:tRNA(Asn) ligase (AMP-forming) (R03648), EC 6.1.1.22
   Adenosine 5-triphosphate + L-Asparagine + tRNA(Asn) + 4.21283 prot_O48593 => Adenosine 5-monophosphate + Diphosphate, Pyrophosphate + L-Asparaginyl-tRNA(Asn)  (chloroplast)
   Genes: At4g17300
   Note: Imported from aragem model, gpr from Uniprot

8. L-Isoleucine:tRNA(Ile) ligase (AMP-forming) (reversible) (R03656_REV), EC 6.1.1.5
   Adenosine 5-monophosphate + Diphosphate, Pyrophosphate + L-Isoleucyl-tRNA(Ile) + 0.328547 prot_Q8RXK8 => Adenosine 5-triphosphate + L-Isoleucine + tRNA(Ile)  (chloroplast)
   Genes: At5g49030

9. L-Cysteine:tRNA(Cys) ligase (AMP-forming) (R03650), EC 6.1.1.16
   Adenosine 5-triphosphate + Cysteine + tRNA(Cys) + 0.125027 prot_F4IPY2 => Adenosine 5-monophosphate + Diphosphate, Pyrophosphate + L-Cysteinyl-tRNA(Cys)  (chloroplast)
   Genes: At2g31170

10. L-leucine:tRNA(Leu) ligase (AMP-forming) (reversible) (R03657_REV), EC 6.1.1.4
   Adenosine 5-monophosphate + Diphosphate, Pyrophosphate + L-Leucyl-tRNA + 0.446751 prot_standard => Adenosine 5-triphosphate + L-Leucine + tRNA(Leu)  (chloroplast)

11. L-glutamate:tRNA(Gln) ligase (AMP-forming) (R03651), EC 6.1.1.24
   Adenosine 5-triphosphate + Glutamate + tRNA(Gln) + 0.446751 prot_standard => Adenosine 5-monophosphate + Diphosphate, Pyrophosphate + L-Glutamyl-tRNA(Gln)  (chloroplast)
   Note: Evidence and GPR from Uniprot or BRENDA

12. L-Methionine:tRNAMet ligase (AMP-forming) (reversible) (R03659_REV), EC 6.1.1.10
   Adenosine 5-monophosphate + Diphosphate, Pyrophosphate + L-Methionyl-tRNA + 3.16493 prot_Q9M2T9 => Adenosine 5-triphosphate + L-Methionine + tRNA(Met)  (chloroplast)
   Genes: At3g55400

13. L-glutamine:tRNA(Gln) ligase (AMP-forming) (R03652), EC 6.1.1.18
   Adenosine 5-triphosphate + Glutamine + tRNA(Gln) + 0.446751 prot_standard => Adenosine 5-monophosphate + Diphosphate, Pyrophosphate + Glutaminyl-tRNA  (chloroplast)

14. L-phenylalanine:tRNA(Ala) ligase (AMP-forming) (reversible) (R03660_REV), EC 6.1.1.20
   Adenosine 5-monophosphate + Diphosphate, Pyrophosphate + L-Phenylalanyl-tRNA(Phe) + 0.446751 prot_standard => Adenosine 5-triphosphate + tRNA(Phe) + Phenylalanine  (chloroplast)

15. glycine:tRNA(Gly) ligase (AMP-forming) (R03654), EC 6.1.1.14
   Adenosine 5-triphosphate + Glycine + tRNA(Gly) + 2.09247 prot_Q8L785 => Adenosine 5-monophosphate + Diphosphate, Pyrophosphate + Glycyl-tRNA(Gly)  (chloroplast)
   Genes: At3g48110
   Note: Imported from aragem model, gpr from Uniprot

16. L-threonine:tRNA(Thr) ligase (AMP-forming) (reversible) (R03663_REV), EC 6.1.1.3
   Adenosine 5-monophosphate + Diphosphate, Pyrophosphate + L-Threonyl-tRNA(Thr) + 0.446751 prot_standard => Adenosine 5-triphosphate + L-Threonine + tRNA(Thr)  (chloroplast)

17. L-histidine:tRNA(His) ligase (AMP-forming) (R03655), EC 6.1.1.21
   Adenosine 5-triphosphate + L-Histidine + tRNA(His) + 0.446751 prot_standard => Adenosine 5-monophosphate + Diphosphate, Pyrophosphate + L-Histidyl-tRNA(His)  (chloroplast)

18. L-Tryptophan -tRNA(Trp) ligase (AMP-forming) (reversible) (R03664_REV), EC 6.1.1.2
   Adenosine 5-monophosphate + Diphosphate, Pyrophosphate + L-Tryptophanyl-tRNA(Trp) + 0.513605 prot_Q8RXE9 => Adenosine 5-triphosphate + L-Tryptophan + tRNA(Trp)  (chloroplast)
   Genes: At2g25840

19. L-Isoleucine:tRNA(Ile) ligase (AMP-forming) (R03656), EC 6.1.1.5
   Adenosine 5-triphosphate + L-Isoleucine + tRNA(Ile) + 1.89827 prot_Q8RXK8 => Adenosine 5-monophosphate + Diphosphate, Pyrophosphate + L-Isoleucyl-tRNA(Ile)  (chloroplast)
   Genes: At5g49030

20. L-Valine:tRNAVal ligase (AMP-forming) (reversible) (R03665_REV), EC 6.1.1.9
   Adenosine 5-monophosphate + Diphosphate, Pyrophosphate + L-Valyl-tRNA(Val) + 0.602554 prot_F4KE63 => Adenosine 5-triphosphate + L-Valine + tRNA(Val)  (chloroplast)
   Genes: At5g16715

21. L-leucine:tRNA(Leu) ligase (AMP-forming) (R03657), EC 6.1.1.4
   Adenosine 5-triphosphate + L-Leucine + tRNA(Leu) + 0.446751 prot_standard => Adenosine 5-monophosphate + Diphosphate, Pyrophosphate + L-Leucyl-tRNA  (chloroplast)

22. L-lysine:tRNALys ligase (AMP-forming) (R03658), EC 6.1.1.6
   Adenosine 5-triphosphate + tRNA(Lys) + Lysine + 0.0849522 prot_Q9LJE2 => Adenosine 5-monophosphate + Diphosphate, Pyrophosphate + L-Lysyl-tRNA  (chloroplast)
   Genes: At3g13490
   Note: Imported from aragem model, gpr from Uniprot

23. L-Methionine:tRNAMet ligase (AMP-forming) (R03659), EC 6.1.1.10
   Adenosine 5-triphosphate + L-Methionine + tRNA(Met) + 0.769711 prot_Q9M2T9 => Adenosine 5-monophosphate + Diphosphate, Pyrophosphate + L-Methionyl-tRNA  (chloroplast)
   Genes: At3g55400

24. L-phenylalanine:tRNA(Ala) ligase (AMP-forming) (R03660), EC 6.1.1.20
   Adenosine 5-triphosphate + tRNA(Phe) + Phenylalanine + 0.446751 prot_standard => Adenosine 5-monophosphate + Diphosphate, Pyrophosphate + L-Phenylalanyl-tRNA(Phe)  (chloroplast)

25. L-proline:tRNA(Pro) ligase (AMP-forming) (R03661), EC 6.1.1.15
   Adenosine 5-triphosphate + L-Proline + tRNA(Pro) + 0.0803532 prot_Q9FYR6 => Adenosine 5-monophosphate + Diphosphate, Pyrophosphate + L-Prolyl-tRNA(Pro)  (chloroplast)
   Genes: At5g52520
   Note: Imported from aragem model, gpr from Uniprot

26. L-serine:tRNA(Ser) ligase (AMP-forming) (R03662), EC 6.1.1.11
   Adenosine 5-triphosphate + tRNA(Ser) + Serine + 2.30886 prot_Q8RWT8 => Adenosine 5-monophosphate + Diphosphate, Pyrophosphate + L-Seryl-tRNA(Ser)  (chloroplast)
   Genes: At1g11870
   Note: Imported from aragem model, gpr from Uniprot

27. L-threonine:tRNA(Thr) ligase (AMP-forming) (R03663), EC 6.1.1.3
   Adenosine 5-triphosphate + L-Threonine + tRNA(Thr) + 0.446751 prot_standard => Adenosine 5-monophosphate + Diphosphate, Pyrophosphate + L-Threonyl-tRNA(Thr)  (chloroplast)

28. L-Tryptophan -tRNA(Trp) ligase (AMP-forming) (R03664), EC 6.1.1.2
   Adenosine 5-triphosphate + L-Tryptophan + tRNA(Trp) + 0.513605 prot_Q8RXE9 => Adenosine 5-monophosphate + Diphosphate, Pyrophosphate + L-Tryptophanyl-tRNA(Trp)  (chloroplast)
   Genes: At2g25840

29. L-Valine:tRNAVal ligase (AMP-forming) (R03665), EC 6.1.1.9
   Adenosine 5-triphosphate + L-Valine + tRNA(Val) + 2.21081 prot_F4KE63 => Adenosine 5-monophosphate + Diphosphate, Pyrophosphate + L-Valyl-tRNA(Val)  (chloroplast)
   Genes: At5g16715

30. Glu-tRNA(Gln):L-glutamine amido-ligase (ADP-forming) (R03905), EC 6.3.5.7
   H2O, water + Adenosine 5-triphosphate + Glutamine + L-Glutamyl-tRNA(Gln) + 1.34607 prot_Q9LI77 => Adenosine 5-diphosphate + Orthophosphate + Glutamate + H+, proton + Glutaminyl-tRNA  (chloroplast)
   Genes: At3g25660
   Note: Evidence and GPR from Uniprot or BRENDA

31. L-aspartate:tRNA(Asp) ligase (AMP-forming) (R05577), EC 6.1.1.12, 6.1.1.23
   Adenosine 5-triphosphate + Aspartate + tRNA(Asp) + 1.14995 prot_F4JJT9 => Adenosine 5-monophosphate + Diphosphate, Pyrophosphate + L-Aspartyl-tRNA(Asp)  (chloroplast)
   Genes: At4g33760
   Note: Imported from aragem model, gpr from Uniprot